One subsystem of Skeletal Muscle ['T1(81446)'] (ACabbia/tissueModels-distance), a genome-scale metabolic model of an organism or community that the file does not name: 9 reactions and 16 genes.
The model file names no subsystems; reactions are grouped by the subsystem or pathway that their identifiers have in BiGG, VMH, KEGG or MetaCyc, so a group may be only a fragment of its pathway.

reaction | equation | compartment | EC | gene rule | PMID
5-Hydroxyindoleacetaldehyde:oxygen oxidoreductase | (5-hydroxyindol-3-yl)acetaldehyde + H2O + dioxygen => (5-hydroxyindol-3-yl)acetic acid + hydrogen peroxide + H+ | cytoplasm | 1.2.3.1 | HGNC:553 | -
glutaryl-CoA dehydrogenase (mitochondria) | FAD + glutaryl-CoA(5-) + H+ => crotonoyl-CoA(4-) + CO2 + FADH2(2-) | mitochondrion | 1.3.8.6, 1.3.99.7 | HGNC:4189 | -
3-hydroxyacyl-CoA dehydratase (3-hydroxybutanoyl-CoA) (mitochondria) | (S)-3-hydroxybutanoyl-CoA(4-) <=> crotonoyl-CoA(4-) + H2O | mitochondrion | 4.2.1.150, 4.2.1.17, 4.2.1.55 | HGNC:3151 or (HGNC:4801 and HGNC:4803) or HGNC:890 | -
3-hydroxyacyl-CoA dehydrogenase (acetoacetyl-CoA) (mitochondria) | acetoacetyl-CoA(4-) + H+ + NADH(2-) <=> (S)-3-hydroxybutanoyl-CoA(4-) + NAD(1-) | mitochondrion | 1.1.1.35 | HGNC:4799 or HGNC:4800 or (HGNC:4801 and HGNC:4803) | -
3-hydroxyacyl-CoA dehydrogenase (acetoacetyl-CoA) (peroxisome) | acetoacetyl-CoA(4-) + H+ + NADH(2-) <=> (S)-3-hydroxybutanoyl-CoA(4-) + NAD(1-) | peroxisome | 1.1.1.35 | HGNC:3247 or HGNC:5213 | -
3-hydroxyacyl-CoA dehydratase (3-hydroxybutanoyl-CoA) (perioxisome) | (S)-3-hydroxybutanoyl-CoA(4-) <=> crotonoyl-CoA(4-) + H2O | peroxisome | 4.2.1.150, 4.2.1.17, 4.2.1.55 | HGNC:3149 or HGNC:3247 | -
L-Tryptophan,tetrahydrobiopterin:oxygen oxidoreductase (5-hydroxylating) | dioxygen + 5,6,7,8-tetrahydrobiopterin + L-tryptophan => 5-hydroxy-L-tryptophan + 4a-hydroxytetrahydrobiopterin | cytoplasm | - | HGNC:12008 or HGNC:20692 | -
Glutaryl-CoA:(acceptor) 2,3-oxidoreductase (decarboxylating) Fatty acid metabolism EC:1.3.99.7 | glutaryl-CoA(5-) + H+ + coenzyme Q10 => crotonoyl-CoA(4-) + CO2 + ubiquinol-10 | mitochondrion | - | HGNC:4189 | -
RE2443 | 3-hydroxykynurenine-O-beta-D-glucoside + glutathionate(1-) <=> glutathionyl-3-hydroxykynurenine glucoside + H2O | mitochondrion | - | HGNC:16906 or HGNC:4643 or HGNC:7061 | -

Genes: HGNC:553, HGNC:3151, HGNC:4801, HGNC:4803, HGNC:890, HGNC:3149, HGNC:3247, HGNC:4189, HGNC:4799, HGNC:4800, HGNC:5213, HGNC:12008, HGNC:20692, HGNC:16906, HGNC:4643, HGNC:7061

Subsystem: Tryptophan metabolism